Biotin metabolism - Escherichia coli P12b
KEGG pathway elp00780
Organism: Escherichia coli P12b (Prokaryotes > Bacteria > Enterobacteria > Escherichia)
Projected from a reference pathway through KEGG orthologs, so not all of it need apply to this organism.
Class: Metabolism > Metabolism of cofactors and vitamins

Biotin (vitamin H or vitamin B7) is the essential cofactor of biotin-dependent carboxylases, such as pyruvate carboxylase and acetyl-CoA carboxylase. Mammals cannot synthesize biotin, while in bacteria, fungi, and plants it is synthesized from pimelate thioester through different pathways. In E. coli and many organisms, pimelate thioester is derived from malonyl-ACP. The pathway starts with the methylation to malonyl-ACP methyl ester, followed by the fatty acid chain elongation cycle to form pimeloyl-ACP methyl ester, which is then demethylated to form pimeloyl-ACP. Pimeloyl-ACP is converted to biotin through the final four steps in the biotin bicyclic ring assembly, which are conserved among biotin-producing organisms. In B. subtilis, biotin is derived from pimeloyl-ACP formed by oxidative cleavage of long-chain acyl-ACPs. Some bacteria synthesize biotin from pimeloyl-CoA derived from pimelate. Biotin is covalently attached to biotin-dependent carboxylase by biotin protein ligase, also known as holocarboxylase synthase in mammals, to form an active holocarboxylase. After degradation of the biotinylated carboxylase into biocytin, it is further degraded by biotinidase to release free biotin, which is recycled in holocarboxylase synthesis. Biotin is catabolized by beta-oxidation of the valeric acid side chain or oxidation of sulfur in the heterocyclic ring.

Pimeloyl-ACP biosynthesis, BioC-BioH pathway, malonyl-ACP => pimeloyl-ACP (module M00572, complete in this genome)
(1) Malonyl-[acyl-carrier protein] => Malonyl-[acp] methyl ester. S-Adenosyl-L-methionine + Malonyl-[acyl-carrier protein] <=> S-Adenosyl-L-homocysteine + Malonyl-[acp] methyl ester (R09543, EC 2.1.1.197). Catalysed by malonyl-CoA O-methyltransferase: bioC (P12B_c0767).
(2) Malonyl-[acp] methyl ester => 3-Ketoglutaryl-[acp] methyl ester. Malonyl-[acp] methyl ester + Malonyl-[acyl-carrier protein] <=> 3-Ketoglutaryl-[acp] methyl ester + CO2 + Acyl-carrier protein (R10115, EC 2.3.1.179, 2.3.1.41). Catalysed by 3-oxoacyl-[acyl-carrier-protein] synthase I: fabB (P12B_c2416); 3-oxoacyl-[acyl-carrier-protein] synthase II: fabF (P12B_c2012).
(3) 3-Ketoglutaryl-[acp] methyl ester => 3-Hydroxyglutaryl-[acp] methyl ester. 3-Ketoglutaryl-[acp] methyl ester + NADPH + H+ <=> 3-Hydroxyglutaryl-[acp] methyl ester + NADP+ (R10116, EC 1.1.1.100). Catalysed by 3-oxoacyl-[acyl-carrier protein] reductase: fabG (P12B_c2014), P12B_c4310.
(4) 3-Hydroxyglutaryl-[acp] methyl ester => Enoylglutaryl-[acp] methyl ester. 3-Hydroxyglutaryl-[acp] methyl ester <=> Enoylglutaryl-[acp] methyl ester + H2O (R10117, EC 4.2.1.59). Catalysed by 3-hydroxyacyl-[acyl-carrier-protein] dehydratase: fabZ (P12B_c0168).
(5) Enoylglutaryl-[acp] methyl ester => Glutaryl-[acp] methyl ester. Enoylglutaryl-[acp] methyl ester + NADPH + H+ <=> Glutaryl-[acp] methyl ester + NADP+ (R10118, EC 1.3.1.10). Catalysed by enoyl-[acyl-carrier protein] reductase I: fabI (P12B_c1804).
(6) Glutaryl-[acp] methyl ester => 3-Ketopimeloyl-[acp] methyl ester. Glutaryl-[acp] methyl ester + Malonyl-[acyl-carrier protein] <=> 3-Ketopimeloyl-[acp] methyl ester + CO2 + Acyl-carrier protein (R10119, EC 2.3.1.179, 2.3.1.41). Catalysed by 3-oxoacyl-[acyl-carrier-protein] synthase I: fabB; 3-oxoacyl-[acyl-carrier-protein] synthase II: fabF.
(7) 3-Ketopimeloyl-[acp] methyl ester => 3-Hydroxypimeloyl-[acp] methyl ester. 3-Ketopimeloyl-[acp] methyl ester + NADPH + H+ <=> 3-Hydroxypimeloyl-[acp] methyl ester + NADP+ (R10120, EC 1.1.1.100). Catalysed by 3-oxoacyl-[acyl-carrier protein] reductase: fabG, P12B_c4310.
(8) 3-Hydroxypimeloyl-[acp] methyl ester => Enoylpimeloyl-[acp] methyl ester. 3-Hydroxypimeloyl-[acp] methyl ester <=> Enoylpimeloyl-[acp] methyl ester + H2O (R10121, EC 4.2.1.59). Catalysed by 3-hydroxyacyl-[acyl-carrier-protein] dehydratase: fabZ.
(9) Enoylpimeloyl-[acp] methyl ester => Pimeloyl-[acyl-carrier protein] methyl ester. Enoylpimeloyl-[acp] methyl ester + NADPH + H+ <=> Pimeloyl-[acyl-carrier protein] methyl ester + NADP+ (R10122, EC 1.3.1.10). Catalysed by enoyl-[acyl-carrier protein] reductase I: fabI.
(10) Pimeloyl-[acyl-carrier protein] methyl ester => Pimeloyl-[acyl-carrier protein]. Pimeloyl-[acyl-carrier protein] methyl ester + H2O <=> Pimeloyl-[acyl-carrier protein] + Methanol (R09725, EC 3.1.1.85). Catalysed by pimeloyl-[acyl-carrier protein] methyl ester esterase: bioH (P12B_c3513).

Biotin biosynthesis, pimeloyl-ACP/CoA => biotin (module M00123, complete in this genome)
(1) Pimeloyl-[acyl-carrier protein] => 8-Amino-7-oxononanoate. Pimeloyl-[acyl-carrier protein] + L-Alanine <=> 8-Amino-7-oxononanoate + Acyl-carrier protein + CO2 (R10124, EC 2.3.1.47). Catalysed by 8-amino-7-oxononanoate synthase: bioF (P12B_c0766), P12B_c3081.
(2) New starting compound: Pimeloyl-CoA => 8-Amino-7-oxononanoate. Pimeloyl-CoA + L-Alanine <=> 8-Amino-7-oxononanoate + CoA + CO2 (R03210, EC 2.3.1.47). Catalysed by 8-amino-7-oxononanoate synthase: bioF, P12B_c3081.
(3) 8-Amino-7-oxononanoate => 7,8-Diaminononanoate. S-Adenosyl-L-methionine + 8-Amino-7-oxononanoate <=> S-Adenosyl-4-methylthio-2-oxobutanoate + 7,8-Diaminononanoate (R03231, EC 2.6.1.62). Catalysed by adenosylmethionine---8-amino-7-oxononanoate aminotransferase: bioA (P12B_c0764).
(4) 7,8-Diaminononanoate => Dethiobiotin. ATP + 7,8-Diaminononanoate + CO2 <=> ADP + Orthophosphate + Dethiobiotin (R03182, EC 6.3.3.3). Catalysed by dethiobiotin synthetase: bioD (P12B_c0768), bioD (P12B_c1489).
(5) Dethiobiotin => Biotin. Dethiobiotin + Sulfur donor + 2 S-Adenosyl-L-methionine + 2 e- + 2 H+ <=> Biotin + 2 L-Methionine + 2 5'-Deoxyadenosine (R01078, EC 2.8.1.6). Catalysed by biotin synthase: bioB (P12B_c0765).

Further reactions
8-Amino-7-(carboxyamino)nonanoate => Dethiobiotin. 8-Amino-7-(carboxyamino)nonanoate + ATP <=> Dethiobiotin + ADP + Orthophosphate (R12934, EC 6.3.3.3). Catalysed by dethiobiotin synthetase: bioD.
Biotin => Biotinyl-5'-AMP. ATP + Biotin <=> Diphosphate + Biotinyl-5'-AMP (R01074, EC 6.3.4.15). Catalysed by BirA family transcriptional regulator, biotin operon repressor / biotin---[acetyl-CoA-carboxylase] ligase: birA (P12B_c4090).
Biotinyl-5'-AMP => Holo-[carboxylase]. Biotinyl-5'-AMP + Apo-[carboxylase] <=> AMP + Holo-[carboxylase] (R05145, EC 6.3.4.15). Catalysed by BirA family transcriptional regulator, biotin operon repressor / biotin---[acetyl-CoA-carboxylase] ligase: birA.
Biotin sulfoxide => Biotin. Biotin sulfoxide + NADPH + H+ <=> Biotin + NADP+ + H2O (R10127, EC 1.-.-.-). Catalysed by biotin/methionine sulfoxide reductase: bisC (P12B_c3680).

Modules complete in this genome
Biotin biosynthesis, pimeloyl-ACP/CoA => biotin (M00123)
Pimeloyl-ACP biosynthesis, BioC-BioH pathway, malonyl-ACP => pimeloyl-ACP (M00572)
